SRR9220527.asm1 (Gibbons-Lab/2021_microbiome_course_data): Alternate Carbon Metabolism
Organism: an organism or community that the file does not name
104 reactions and 89 genes.
The model file names no subsystems; reactions are grouped by the subsystem or pathway that their identifiers have in BiGG, VMH, KEGG or MetaCyc, so a group may be only a fragment of its pathway.

reaction | equation | compartment | EC | gene rule | PMID
S-Propane-1,2-diol facilitated transport | (S)-Propane-1,2-diol [extracellular space] ⇌ (S)-Propane-1,2-diol [cytosol] | several | - | k141_25_84 | -
Alpha-amylase (periplasm) | 1,4-alpha-D-glucan → Maltohexaose | periplasm | - | k141_15_180 | -
Arbutin 6-phosphate glucohydrolase | Arbutin 6-phosphate + H2O → D-Glucose 6-phosphate + Hydroquinone | cytosol | 3.2.1.86 | k141_0_10 or k141_0_11 or (k141_0_10 and k141_0_11) | -
Phosphoglucomutase | D-Glucose 1-phosphate ⇌ D-Glucose 6-phosphate | cytosol | 5.4.2.2, 5.4.2.5, 5.4.2.8 | k141_0_14 or k141_20_6 or k141_48_21 or k141_50_43 | -
N-acetylmuramate 6-phosphate hydrolase | N-acetylmuramate 6-phosphate + H2O → N-Acetyl-D-glucosamine 6-phosphate + D-Lactate | cytosol | 4.2.1.126 | k141_20_293 | -
N-acetylglucosamine-6-phosphate deacetylase | N-Acetyl-D-glucosamine 6-phosphate + H2O → Acetate + D-Glucosamine 6-phosphate | cytosol | 3.5.1.25 | k141_43_6 | -
Glucosamine-6-phosphate deaminase | D-Glucosamine 6-phosphate + H2O → D-Fructose 6-phosphate + Ammonium | cytosol | 3.5.99.6 | k141_47_21 | -
Allulose 6-phosphate epimerase | Allulose 6-phosphate ⇌ D-Fructose 6-phosphate | cytosol | 5.1.3.- | k141_20_104 | -
D-fructose 6-phosphate phosphatase | D-Fructose 6-phosphate + H2O → D-Fructose + Phosphate | cytosol | - | k141_19_78 or k141_31_16 | -
Hexokinase (D-fructose:ATP) | ATP + D-Fructose → ADP + D-Fructose 6-phosphate + H+ | cytosol | 2.7.1.1, 2.7.1.4 | k141_19_33 or k141_20_161 or k141_20_57 or k141_25_133 | -
Mannose-6-phosphate isomerase | D-Mannose 6-phosphate ⇌ D-Fructose 6-phosphate | cytosol | 5.3.1.8 | k141_20_160 | -
Sorbitol-6-phosphate dehydrogenase | NAD+ + D-Sorbitol 6-phosphate ⇌ D-Fructose 6-phosphate + H+ + NADH | cytosol | 1.1.1.140 | k141_15_38 or k141_22_40 | -
N-acetylmannosamine 6-phosphate epimerase | N-Acetyl-D-mannosamine 6-phosphate ⇌ N-Acetyl-D-glucosamine 6-phosphate | cytosol | 5.1.3.9 | k141_20_241 | -
Adenosine hydrolase | Adenosine + H2O → Adenine + D-Ribose | cytosol | 3.2.2.1, 3.2.2.7, 3.2.2.8 | k141_19_55 | -
Ribokinase | ATP + D-Ribose → ADP + H+ + Alpha-D-Ribose 5-phosphate | cytosol | 2.7.1.15 | k141_20_161 or k141_30_35 | -
Phosphopentomutase | Alpha-D-Ribose 1-phosphate ⇌ Alpha-D-Ribose 5-phosphate | cytosol | 5.4.2.2, 5.4.2.7 | k141_0_14 or k141_20_6 or k141_22_134 or k141_48_21 | -
Ribose 5-phosphate phosphatase | H2O + Alpha-D-Ribose 5-phosphate → Phosphate + D-Ribose | cytosol | - | k141_19_78 or k141_31_16 | -
Alcohol dehydrogenase (butanol) | Butanol + NAD+ ⇌ Butanal + H+ + NADH | cytosol | 1.1.1.- | k141_50_88 | -
Aldehyde dehydrogenase (butanal, NAD) | Butanal + H2O + NAD+ → Butyrate (n-C4:0) + 2 H+ + NADH | cytosol | - | k141_25_96 | -
Aldehyde dehydrogenase (phenylacetaldehyde, NAD) | H2O + NAD+ + Phenylacetaldehyde ⇌ 2 H+ + NADH + Phenylacetic acid | cytosol | 1.2.1.39, 1.2.1.5 | k141_25_96 | -
Phenylacetate-CoA ligase | ATP + CoA + Phenylacetic acid → AMP + Phenylacetyl-CoA + Diphosphate | cytosol | 6.2.1.30 | - | -
Allose kinase | D-Allose + ATP → ADP + D-Allose 6-phosphate + H+ | cytosol | 2.7.1.55 | - | -
Allose 6-phosphate isomerase | D-Allose 6-phosphate ⇌ Allulose 6-phosphate | cytosol | 5.3.1.6 | k141_0_154 | -
Allantoate amidohydrolase | Allantoate + 2 H2O + 2 H+ → CO2 + 2 Ammonium + (-)-Ureidoglycolate | cytosol | 3.5.3.9 | - | -
N-acetyl-D-mannosamine kinase | N-Acetyl-D-mannosamine + ATP → N-Acetyl-D-mannosamine 6-phosphate + ADP + H+ | cytosol | 2.7.1.60 | k141_19_33 or k141_27_84 | -
L-fucose isomerase | D Arabinose ⇌ D-Ribulose | cytosol | 5.3.1.3 | k141_20_107 | -
Arginine deiminase | L-Arginine + H2O → L-Citrulline + Ammonium | cytosol | 3.5.3.6 | k141_27_61 | -
L-ascorbate 6-phosphate lactonase | L-ascorbate-6-phosphate + H2O → 3-keto-L-gulonate-6-phosphate + H+ | cytosol | 3.1.1.- | k141_43_8 | -
3-keto-L-gulonate 6-phosphate decarboxylase | 3-keto-L-gulonate-6-phosphate + H+ → CO2 + L-Xylulose 5-phosphate | cytosol | 4.1.1.85 | k141_43_12 | -
L-xylulose 5-phosphate 3-epimerase | L-Xylulose 5-phosphate → L-Ribulose 5-phosphate | cytosol | 5.-.-.-, 5.1.3.22 | k141_43_13 | -
L-ribulose-phosphate 4-epimerase | L-Ribulose 5-phosphate ⇌ D-Xylulose 5-phosphate | cytosol | 5.1.3.4 | k141_17_22 or k141_43_14 | -
6-phospho-beta-glucosidase | 6-Phospho-beta-D-glucosyl-(1,4)-D-glucose + H2O → D-Glucose 6-phosphate + D-Glucose | cytosol | - | k141_0_10 or k141_0_11 or k141_42_31 | -
Cytidine hydrolase | Cytidine + H2O → Cytosine + D-Ribose | cytosol | 3.2.2.3, 3.2.2.8 | k141_19_55 | -
2,3-diaminopropionate amonnia lyase | 2,3-diaminopropionate + H2O + H+ → 2 Ammonium + Pyruvate | cytosol | 4.3.1.15 | - | -
Diacetylchitobiose-6-phosphate hydrolase | Diacetylchitobiose-6-phosphate + H2O → N-Acetyl-D-glucosamine 6-phosphate + N-Acetyl-D-glucosamine | cytosol | - | k141_0_10 | -
Dihydroxyacetone phosphotransferase | Dihydroxyacetone + Phosphoenolpyruvate → Dihydroxyacetone phosphate + Pyruvate | cytosol | 2.7.1.121 | (k141_50_53 and k141_50_54) or (k141_33_145 and k141_33_146 and k141_50_53 and k141_50_54) or (k141_33_145 and k141_33_146 and k141_50_53 and k141_50_54 and k141_50_55) | -
L-fuculose 1-phosphate aldolase | L-Fuculose 1-phosphate ⇌ Dihydroxyacetone phosphate + L-Lactaldehyde | cytosol | 4.1.2.17 | k141_20_106 | -
Glycerol-3-phosphate dehydrogenase (NADP) | Glycerol 3-phosphate + NADP+ ⇌ Dihydroxyacetone phosphate + H+ + NADPH | cytosol | 1.1.1.94 | k141_19_7 or k141_42_79 | -
Rhamnulose-1-phosphate aldolase | L-Rhamnulose 1-phosphate ⇌ Dihydroxyacetone phosphate + L-Lactaldehyde | cytosol | 4.1.2.19 | k141_20_108 | -
Tagatose-bisphosphate aldolase | D-Tagatose 1,6-biphosphate ⇌ Dihydroxyacetone phosphate + Glyceraldehyde 3-phosphate | cytosol | 4.1.2.40 | k141_19_153 or k141_20_222 or k141_22_117 | -
Glyceraldehyde-3-phosphate phosphatase | Glyceraldehyde 3-phosphate + H2O → D-Glyceraldehyde + Phosphate | cytosol | - | k141_31_16 | -
Alcohol dehydrogenase (glycerol) | D-Glyceraldehyde + H+ + NADH ⇌ Glycerol + NAD+ | cytosol | 1.1.1.21, 1.1.1.72 | k141_20_330 or k141_50_122 or k141_50_88 | -
Glycerol kinase | ATP + Glycerol → ADP + Glycerol 3-phosphate + H+ | cytosol | 2.7.1.30 | k141_17_110 or k141_25_82 | -
Glycerol-3-phosphatase | Glycerol 3-phosphate + H2O → Glycerol + Phosphate | cytosol | 3.1.3.2, 3.1.3.21 | k141_42_103 | -
Lactaldehyde dehydrogenase | H2O + L-Lactaldehyde + NAD+ → 2 H+ + L-Lactate + NADH | cytosol | 1.2.1.22 | k141_25_96 | -
Deoxyribokinase | ATP + Deoxyribose → 2-Deoxy-D-ribose 5-phosphate + ADP + H+ | cytosol | 2.7.1.15 | k141_20_161 or k141_30_35 | -
Deoxyribose-phosphate aldolase | 2-Deoxy-D-ribose 5-phosphate → Acetaldehyde + Glyceraldehyde 3-phosphate | cytosol | 4.1.2.4 | k141_22_140 | -
Aldehyde dehydrogenase (acetaldehyde, NAD) | Acetaldehyde + H2O + NAD+ → Acetate + 2 H+ + NADH | cytosol | 1.2.1.3, 1.2.1.5 | k141_25_96 | -
Aldehyde dehydrogenase (acetaldehyde, NADP) | Acetaldehyde + H2O + NADP+ → Acetate + 2 H+ + NADPH | cytosol | 1.2.1.-, 1.2.1.4, 1.2.1.5 | k141_15_228 or k141_25_96 | -
Phosphopentomutase 2 (deoxyribose) | 2-Deoxy-D-ribose 1-phosphate ⇌ 2-Deoxy-D-ribose 5-phosphate | cytosol | 5.4.2.7 | k141_22_134 | -
D-fructose 1-phosphate phosphatase | D-Fructose 1-phosphate + H2O → D-Fructose + Phosphate | cytosol | - | k141_19_78 or k141_31_16 | -
L-fucose isomerase | L-Fucose ⇌ L-fuculose | cytosol | 5.3.1.3 | k141_20_107 | -
L-fuculokinase | ATP + L-fuculose → ADP + L-Fuculose 1-phosphate + H+ | cytosol | 2.7.1.51 | - | -
Beta-fructofuranosidase | H2O + Sucrose 6-phosphate → D-Fructose + D-Glucose 6-phosphate | cytosol | 3.2.1.26 | k141_30_86 | -
Fructose-1-phosphate kinase | ATP + D-Fructose 1-phosphate → ADP + D-Fructose 1,6-bisphosphate + H+ | cytosol | 2.7.1.56 | k141_20_21 or k141_20_223 or k141_30_35 | -
A-galactosidase (melibiose) | H2O + Melibiose → D-Galactose + D-Glucose | cytosol | 3.2.1.22 | k141_15_180 or k141_20_43 | -
Galactokinase | ATP + D-Galactose ⇌ ADP + Alpha-D-Galactose 1-phosphate + H+ | cytosol | 2.7.1.6 | k141_48_42 or k141_50_83 | -
Gamma-glutamyl-gamma-aminobutyric acid hydrolase | Gamma-glutamyl-gamma aminobutyric acid + H2O → 4-Aminobutanoate + L-Glutamate | cytosol | 3.5.1.94 | k141_19_92 | -
Gamma glutamyl putrescine synthase | ATP + L-Glutamate + Putrescine → ADP + Gamma-glutamyl-putrescine + H+ + Phosphate | cytosol | 6.3.1.11 | k141_19_164 | -
Gamma glutamyl putrescine oxidase | Gamma-glutamyl-putrescine + H2O + O2 → Gamma-glutamyl-gamma-butyraldehyde + Hydrogen peroxide + Ammonium | cytosol | - | - | -
Galactitol-1-phosphate dehydrogenase | Galactitol 1-phosphate + NAD+ ⇌ H+ + NADH + D-Tagatose 6-phosphate | cytosol | 1.1.1.251 | k141_30_12 | -
Phosphofructokinase | ATP + D-Tagatose 6-phosphate → ADP + H+ + D-Tagatose 1,6-biphosphate | cytosol | 2.7.1.11, 2.7.1.144, 2.7.1.56 | k141_20_21 or k141_20_223 or k141_33_190 | -
3-hydroxyadipyl-CoA dehydrogenase (NAD+) | (3S)-3-Hydroxyadipyl-CoA + NAD+ ⇌ H+ + NADH + 3-Oxoadipyl-CoA | cytosol | 1.1.1.157, 1.1.1.35 | - | -
Hydroxypyruvate reductase (NADH) | H+ + Hydroxypyruvate + NADH → (R)-Glycerate + NAD+ | cytosol | 1.1.1.26, 1.1.1.29, 1.1.1.81 | k141_17_13 or k141_30_13 or k141_33_117 | -
Tartronate semialdehyde reductase | 2-Hydroxy-3-oxopropanoate + H+ + NADH ⇌ (R)-Glycerate + NAD+ | cytosol | 1.1.1.60 | k141_33_149 | -
Myo-Inositol:oxygen oxidoreductase | Myo-Inositol + O2 ⇌ D-Glucuronate + H2O + H+ | cytosol | 1.13.99.1 | - | -
Glucuronate isomerase (D-glucuronate) | D-Glucuronate ⇌ D-Fructuronate | cytosol | 5.3.1.12 | - | -
Mannonate oxidoreductase | D-Mannonate + NAD+ ⇌ D-Fructuronate + H+ + NADH | cytosol | 1.1.1.57 | - | -
B-galactosidase | H2O + Lactose → D-Galactose + D-Glucose | cytosol | 3.2.1.108, 3.2.1.23 | k141_20_44 or k141_20_55 | -
B-galactosidase | H2O + Lactose → D-Galactose + D-Glucose | periplasm | 3.2.1.108, 3.2.1.23 | k141_20_55 | -
2-O-alpha-mannosyl-6-phosphate-D-glycerate hydrolase | H2O + 2(alpha-D-Mannosyl-6-phosphate)-D-glycerate → (R)-Glycerate + D-Mannose 6-phosphate | cytosol | 3.2.1.170 | k141_25_132 | -
Mannose 6-phosphate phosphatase | H2O + D-Mannose 6-phosphate → D-Mannose + Phosphate | cytosol | - | k141_19_78 or k141_31_16 | -
Hexokinase (D-mannose:ATP) | ATP + D-Mannose → ADP + H+ + D-Mannose 6-phosphate | cytosol | 2.7.1.1, 2.7.1.7 | k141_19_33 | -
Phosphomannomutase | D-Mannose 1-phosphate ⇌ D-Mannose 6-phosphate | cytosol | 5.4.2.8 | k141_0_14 or k141_20_6 or k141_48_21 | -
Maltodextrin glucosidase (maltoheptaose) | H2O + Maltoheptaose → D-Glucose + Maltohexaose | cytosol | 3.2.1.20 | k141_15_180 or k141_25_68 | -
Maltodextrin glucosidase (maltohexaose) | H2O + Maltohexaose → D-Glucose + Maltopentaose | cytosol | 3.2.1.20 | k141_15_180 or k141_25_68 | -
Maltodextrin glucosidase (maltopentaose) | H2O + Maltopentaose → D-Glucose + Maltotetraose | cytosol | 3.2.1.20, 3.2.1.74 | k141_15_180 or k141_25_68 | -
Maltodextrin glucosidase (maltotetraose) | H2O + Maltotetraose → D-Glucose + Maltotriose | cytosol | - | k141_15_180 or k141_25_68 | -
Maltodextrin glucosidase (maltotriose) | H2O + Maltotriose → D-Glucose + Maltose | cytosol | 3.2.1.20 | k141_15_180 or k141_25_68 | -
Maltose trehalose isomerase | Trehalose ⇌ Maltose | cytosol | 5.4.99.16 | k141_25_68 or k141_50_15 | -
D-mannonate hydrolyase | D-Mannonate → 2-Dehydro-3-deoxy-D-gluconate + H2O | cytosol | 4.2.1.8 | - | -
2-dehydro-3-deoxygluconokinase | 2-Dehydro-3-deoxy-D-gluconate + ATP → 2-Dehydro-3-deoxy-D-gluconate 6-phosphate + ADP + H+ | cytosol | 2.7.1.178, 2.7.1.45 | k141_20_255 | -
2-Oxobutanoate formate lyase | 2-Oxobutanoate + CoA → Formate + Propanoyl-CoA | cytosol | 2.3.1.54 | k141_30_131 or k141_30_132 or (k141_30_131 and k141_30_132) | -
Propanoyl-CoA:NADP+ 2-oxidoreductase | NADP+ + Propanoyl-CoA ⇌ H+ + NADPH + Propenoyl-CoA | cytosol | 1.3.1.-, 1.3.1.84 | k141_20_330 | -
Phosphate acetyltransferase | Phosphate + Propanoyl-CoA → CoA + Propanoyl phosphate | cytosol | 2.3.1.222, 2.3.1.8 | k141_20_312 | -
Propionate kinase | ADP + Propanoyl phosphate ⇌ ATP + Propionate (n-C3:0) | cytosol | 2.7.2.15 | k141_46_3 | -
Phosphoglycolate phosphatase | 2-Phosphoglycolate + H2O → Glycolate + Phosphate | cytosol | 3.1.3.18 | k141_31_16 or k141_42_103 or k141_50_43 | -
Glycolate oxidase | Glycolate + Ubiquinone-8 → Glyoxylate + Ubiquinol-8 | cytosol | - | k141_19_107 | -
Glycolate oxidase | Glycolate + Menaquinone 8 → Glyoxylate + Menaquinol 8 | cytosol | - | k141_19_107 | -
Glycolate oxidase | 2-Demethylmenaquinone 8 + Glycolate → 2-Demethylmenaquinol 8 + Glyoxylate | cytosol | - | k141_19_107 | -
Propane-1,2-diol:NADP+ 1-oxidoreductase | H+ + D-Lactaldehyde + NADPH → (R)-Propane-1,2-diol + NADP+ | cytosol | 1.1.1 | k141_27_47 or k141_30_53 | -
L-rhamnose isomerase | L-Rhamnose ⇌ L-Rhamnulose | cytosol | 5.3.1.14 | - | -
Rhamnulokinase | ATP + L-Rhamnulose → ADP + H+ + L-Rhamnulose 1-phosphate | cytosol | 2.7.1.5 | k141_20_108 | -
Ribulose-5-Phosphate Phosphatase | H2O + D-Ribulose 5-phosphate → Phosphate + D-Ribulose | cytosol | - | k141_31_16 | -
Sucrose hydrolyzing enzyme | H2O + Sucrose → D-Fructose + D-Glucose | cytosol | 2.4.1.10, 2.4.1.4, 2.4.1.9, 3.2.1.10, 3.2.1.20, 3.2.1.26, 3.2.1.48 | k141_15_136 or k141_25_68 or k141_30_86 | -
Trehalose-6-phosphate hydrolase | H2O + Alpha,alpha'-Trehalose 6-phosphate → D-Glucose 6-phosphate + D-Glucose | cytosol | 3.2.1.122, 3.2.1.93 | k141_25_68 or k141_50_15 | -
UDP-N-acetyl-D-glucosamine pyrophosphohydrolase (periplasm) | H2O + UDP-N-acetyl-D-glucosamine → N-Acetyl-D-glucosamine 1-phosphate + 2 H+ + UMP | periplasm | 3.6.1.45 | k141_20_267 | -
N-acetyl-D-glucosamine 1-phosphatase (periplasm) | N-Acetyl-D-glucosamine 1-phosphate + H2O → N-Acetyl-D-glucosamine + Phosphate | periplasm | 3.1.3.10 | - | -
UDPglucose 4-epimerase | UDPglucose ⇌ UDPgalactose | cytosol | 5.1.3.2 | k141_0_31 or k141_27_78 or k141_33_108 | -
Uridine hydrolase | H2O + Uridine → D-Ribose + Uracil | cytosol | 3.2.2.3 | k141_19_55 | -
Xylulokinase | ATP + D-Xylulose → ADP + H+ + D-Xylulose 5-phosphate | cytosol | 2.7.1.17 | k141_17_110 | -
5-dehydro-D-gluconate reductase | 5-Dehydro-D-gluconate + H+ + NADPH → D-Gluconate + NADP+ | cytosol | 1.1.1.69 | k141_27_36 | -
5-keto-D-gluconate 5-reductase | D-Gluconate + NAD+ ⇌ 5-Dehydro-D-gluconate + H+ + NADH | cytosol | - | k141_27_36 | -
Gluconokinase | ATP + D-Gluconate → 6-Phospho-D-gluconate + ADP + H+ | cytosol | 2.7.1.12 | k141_17_110 | -